# Taurine and hypotaurine metabolism - Corynebacterium diphtheriae BH8
KEGG pathway cdb00430
Organism: Corynebacterium diphtheriae BH8 (Prokaryotes > Bacteria > Actinomycetota > Corynebacterium)
Derived from the reference map by orthology, which does not show that the pathway is active here.
Class: Metabolism > Metabolism of other amino acids

## Phosphate acetyltransferase-acetate kinase pathway, acetyl-CoA => acetate (module M00579, complete in this genome)
1. Acetyl-CoA <=> Acetyl phosphate. Acetyl-CoA + Orthophosphate <=> CoA + Acetyl phosphate (R00230, EC 2.3.1.8). Catalysed by phosphate acetyltransferase: pta (CDBH8_2017).
2. Acetyl phosphate <=> Acetate. ATP + Acetate <=> ADP + Acetyl phosphate (R00315, EC 2.7.2.1). Catalysed by acetate kinase: ackA (CDBH8_2016).

## Modules complete in this genome
* Phosphate acetyltransferase-acetate kinase pathway, acetyl-CoA => acetate (M00579)
